Pathway: Biosynthesis of cofactors - Phoenix dactylifera (date palm) (part 2 of 2)
KEGG pathway pda01240
Organism: Phoenix dactylifera (date palm) (Eukaryotes > Plants > Monocots > Palm family)
Derived from the reference map by orthology, which does not show that the pathway is active here.

Glutathione biosynthesis, glutamate => glutathione (module M00118, complete in this genome)
1) L-Glutamate => gamma-L-Glutamyl-L-cysteine. ATP + L-Glutamate + L-Cysteine <=> ADP + Orthophosphate + gamma-L-Glutamyl-L-cysteine (R00894, EC 6.3.2.2). Catalysed by glutamate---cysteine ligase: 103706699, 103709427.
2) gamma-L-Glutamyl-L-cysteine => Glutathione. ATP + gamma-L-Glutamyl-L-cysteine + Glycine <=> ADP + Orthophosphate + Glutathione (R00497, EC 6.3.2.3). Catalysed by glutathione synthase: GSH2 (103709906), 103723002.

Plastoquinone biosynthesis, homogentisate + solanesyl-PP => plastoquinol (module M00933, complete in this genome)
1) Homogentisate + all-trans-Nonaprenyl diphosphate => 2-Methyl-6-solanyl-1,4-benzoquinol. Homogentisate + all-trans-Nonaprenyl diphosphate <=> 2-Methyl-6-solanyl-1,4-benzoquinol + Diphosphate + CO2 (R08782, EC 2.5.1.117). Catalysed by homogentisate solanesyltransferase: 103717661, 120105149.
2) 2-Methyl-6-solanyl-1,4-benzoquinol => Plastoquinol-9. S-Adenosyl-L-methionine + 2-Methyl-6-solanyl-1,4-benzoquinol <=> S-Adenosyl-L-homocysteine + Plastoquinol-9 (R10709, EC 2.1.1.295). Catalysed by MPBQ/MSBQ methyltransferase: APG1.

Pimeloyl-ACP biosynthesis, BioC-BioH pathway, malonyl-ACP => pimeloyl-ACP (module M00572, partly present)
1) Malonyl-[acyl-carrier protein] => Malonyl-[acp] methyl ester. Reaction R09543. No gene is listed for this step.
2) Malonyl-[acp] methyl ester => 3-Ketoglutaryl-[acp] methyl ester. Malonyl-[acp] methyl ester + Malonyl-[acyl-carrier protein] <=> 3-Ketoglutaryl-[acp] methyl ester + CO2 + Acyl-carrier protein (R10115, EC 2.3.1.179). Catalysed by 3-oxoacyl-[acyl-carrier-protein] synthase II: 103702325, 103702348, 103702492, 103703308, 103703313.
3) 3-Ketoglutaryl-[acp] methyl ester => 3-Hydroxyglutaryl-[acp] methyl ester. 3-Ketoglutaryl-[acp] methyl ester + NADPH + H+ <=> 3-Hydroxyglutaryl-[acp] methyl ester + NADP+ (R10116, EC 1.1.1.100). Catalysed by 3-oxoacyl-[acyl-carrier protein] reductase: 103708896, 103711261, 103711262, 103711285, 103723044, 103723445, 113463476, 120111676, 120112174.
4) 3-Hydroxyglutaryl-[acp] methyl ester => Enoylglutaryl-[acp] methyl ester. 3-Hydroxyglutaryl-[acp] methyl ester <=> Enoylglutaryl-[acp] methyl ester + H2O (R10117, EC 4.2.1.59). Catalysed by 3-hydroxyacyl-[acyl-carrier-protein] dehydratase: 103701264.
5) Enoylglutaryl-[acp] methyl ester => Glutaryl-[acp] methyl ester. Enoylglutaryl-[acp] methyl ester + NADPH + H+ <=> Glutaryl-[acp] methyl ester + NADP+ (R10118, EC 1.3.1.10). Catalysed by enoyl-[acyl-carrier protein] reductase I: 103713921, 103720260, 120109333.
6) Glutaryl-[acp] methyl ester => 3-Ketopimeloyl-[acp] methyl ester. Glutaryl-[acp] methyl ester + Malonyl-[acyl-carrier protein] <=> 3-Ketopimeloyl-[acp] methyl ester + CO2 + Acyl-carrier protein (R10119, EC 2.3.1.179). Catalysed by 3-oxoacyl-[acyl-carrier-protein] synthase II: 103702325, 103702348, 103702492, 103703308, 103703313.
7) 3-Ketopimeloyl-[acp] methyl ester => 3-Hydroxypimeloyl-[acp] methyl ester. 3-Ketopimeloyl-[acp] methyl ester + NADPH + H+ <=> 3-Hydroxypimeloyl-[acp] methyl ester + NADP+ (R10120, EC 1.1.1.100). Catalysed by 3-oxoacyl-[acyl-carrier protein] reductase: 103708896, 103711261, 103711262, 103711285, 103723044, 103723445, 113463476, 120111676, 120112174.
8) 3-Hydroxypimeloyl-[acp] methyl ester => Enoylpimeloyl-[acp] methyl ester. 3-Hydroxypimeloyl-[acp] methyl ester <=> Enoylpimeloyl-[acp] methyl ester + H2O (R10121, EC 4.2.1.59). Catalysed by 3-hydroxyacyl-[acyl-carrier-protein] dehydratase: 103701264.
9) Enoylpimeloyl-[acp] methyl ester => Pimeloyl-[acyl-carrier protein] methyl ester. Enoylpimeloyl-[acp] methyl ester + NADPH + H+ <=> Pimeloyl-[acyl-carrier protein] methyl ester + NADP+ (R10122, EC 1.3.1.10). Catalysed by enoyl-[acyl-carrier protein] reductase I: 103713921, 103720260, 120109333.
10) Pimeloyl-[acyl-carrier protein] methyl ester => Pimeloyl-[acyl-carrier protein]. Reaction R09725. No gene is listed for this step.

Heme biosynthesis, bacteria, glutamyl-tRNA => coproporphyrin III => heme (module M00926, partly present)
1) L-Glutamyl-tRNA(Glu) => (S)-4-Amino-5-oxopentanoate. Reaction R04109 (103703982, 103708390, 120106515), as in step 2 of module M00121.
2) (S)-4-Amino-5-oxopentanoate => 5-Aminolevulinate. Reaction R02272 (103697073, 103708108), as in step 3 of module M00121.
3) 5-Aminolevulinate => Porphobilinogen. Reaction R00036 (103698125), as in step 4 of module M00121.
4) Porphobilinogen => Hydroxymethylbilane. Reaction R00084 (103709845, 103723965), as in step 5 of module M00121.
5) Hydroxymethylbilane => Uroporphyrinogen III. Reaction R03165 (103701804, 103710981), as in step 6 of module M00121.
6) Uroporphyrinogen III => Coproporphyrinogen III. Reaction R03197 (HEME2, HEME1), as in step 7 of module M00121.
7) Coproporphyrinogen III => Coproporphyrin III. Coproporphyrinogen III + 3 Oxygen <=> Coproporphyrin III + 3 Hydrogen peroxide (R04178, EC 1.3.3.15). Catalysed by protoporphyrinogen/coproporphyrinogen III oxidase: HEMG2, 103714721.
8) Coproporphyrin III => Fe-coproporphyrin III. Fe-coproporphyrin III + 2 H+ <=> Coproporphyrin III + Fe2+ (R11329, EC 4.99.1.9). Catalysed by protoporphyrin/coproporphyrin ferrochelatase: 103697320, FC2, 103712934.
9) Fe-coproporphyrin III => Heme. Reaction R11522. No gene is listed for this step.

Siroheme biosynthesis, glutamyl-tRNA => siroheme (module M00846, partly present)
1) L-Glutamyl-tRNA(Glu) => (S)-4-Amino-5-oxopentanoate. Reaction R04109 (103703982, 103708390, 120106515), as in step 2 of module M00121.
2) (S)-4-Amino-5-oxopentanoate => 5-Aminolevulinate. Reaction R02272 (103697073, 103708108), as in step 3 of module M00121.
3) 5-Aminolevulinate => Porphobilinogen. Reaction R00036 (103698125), as in step 4 of module M00121.
4) Porphobilinogen => Hydroxymethylbilane. Reaction R00084 (103709845, 103723965), as in step 5 of module M00121.
5) Hydroxymethylbilane => Uroporphyrinogen III. Reaction R03165 (103701804, 103710981), as in step 6 of module M00121.
6) Uroporphyrinogen III => Precorrin 2. 2 S-Adenosyl-L-methionine + Uroporphyrinogen III <=> 2 S-Adenosyl-L-homocysteine + Precorrin 2 (R03194, EC 2.1.1.107). Catalysed by uroporphyrin-III C-methyltransferase: 103704527, 103713245.
7) Precorrin 2 => Sirohydrochlorin. Reaction R03947. No gene is listed for this step.
8) Sirohydrochlorin => Siroheme. Siroheme + 2 H+ <=> Fe2+ + Sirohydrochlorin (R02864, EC 4.99.1.4). Catalysed by sirohydrochlorin ferrochelatase: SIRB (103702509).

Ubiquinone biosynthesis, eukaryotes, 4-hydroxybenzoate + polyprenyl-PP => ubiquinone (module M00128, partly present)
1) 4-Hydroxybenzoate + all-trans-Polyprenyl diphosphate => 4-Hydroxy-3-polyprenylbenzoate. all-trans-Polyprenyl diphosphate + 4-Hydroxybenzoate <=> 4-Hydroxy-3-polyprenylbenzoate + Diphosphate (R05000, EC 2.5.1.39). Catalysed by 4-hydroxybenzoate polyprenyltransferase: PPT1 (103717016).
2) 4-Hydroxy-3-polyprenylbenzoate => 3,4-Dihydroxy-5-polyprenylbenzoate. 4-Hydroxy-3-polyprenylbenzoate + 2 Reduced [2Fe-2S] ferredoxin + Oxygen + 2 H+ <=> 3,4-Dihydroxy-5-polyprenylbenzoate + 2 Oxidized [2Fe-2S] ferredoxin + H2O (R08770, EC 1.14.15.45). Catalysed by 4-hydroxy-3-polyprenylbenzoate 5-hydroxylase / 2-methoxy-6-polyprenylphenol 4-hydroxylase: 103702642, 120109002.
3) 3,4-Dihydroxy-5-polyprenylbenzoate => 3-Methoxy-4-hydroxy-5-polyprenylbenzoate. 3,4-Dihydroxy-5-polyprenylbenzoate + S-Adenosyl-L-methionine <=> 3-Methoxy-4-hydroxy-5-polyprenylbenzoate + S-Adenosyl-L-homocysteine (R08771, EC 2.1.1.114). Catalysed by polyprenyldihydroxybenzoate methyltransferase / 3-demethylubiquinol 3-O-methyltransferase: COQ3 (103711036).
4) 3-Methoxy-4-hydroxy-5-polyprenylbenzoate => 2-Polyprenyl-6-methoxyphenol. 3-Methoxy-4-hydroxy-5-polyprenylbenzoate <=> 2-Polyprenyl-6-methoxyphenol + CO2 (R08772, EC 4.1.1.130). Catalysed by 4-hydroxy-3-methoxy-5-polyprenylbenzoate decarboxylase: 103717171.
5) 2-Polyprenyl-6-methoxyphenol => 2-Methoxy-6-all-trans-polyprenyl-1,4-benzoquinol. 2-Polyprenyl-6-methoxyphenol + 2 Reduced [2Fe-2S] ferredoxin + Oxygen + 2 H+ <=> 2-Methoxy-6-all-trans-polyprenyl-1,4-benzoquinol + 2 Oxidized [2Fe-2S] ferredoxin + H2O (R13426, EC 1.14.15.46). Catalysed by 4-hydroxy-3-polyprenylbenzoate 5-hydroxylase / 2-methoxy-6-polyprenylphenol 4-hydroxylase: 103702642, 120109002.
6) 2-Methoxy-6-all-trans-polyprenyl-1,4-benzoquinol => 5-Methoxy-2-methyl-3-(all-trans-polyprenyl)benzene-1,4-diol. S-Adenosyl-L-methionine + 2-Methoxy-6-all-trans-polyprenyl-1,4-benzoquinol <=> S-Adenosyl-L-homocysteine + 5-Methoxy-2-methyl-3-(all-trans-polyprenyl)benzene-1,4-diol (R09737, EC 2.1.1.201). Catalysed by 2-methoxy-6-polyprenyl-1,4-benzoquinol methylase: 103713462.
7) 5-Methoxy-2-methyl-3-(all-trans-polyprenyl)benzene-1,4-diol => 2-Polyprenyl-3-methyl-6-methoxy-1,4-benzoquinone. Reaction R13456. No gene is listed for this step.
8) 2-Polyprenyl-3-methyl-6-methoxy-1,4-benzoquinone => 2-Polyprenyl-3-methyl-5-hydroxy-6-methoxy-1,4-benzoquinone. Reaction R13408. No gene is listed for this step.
9) 2-Polyprenyl-3-methyl-5-hydroxy-6-methoxy-1,4-benzoquinone => Ubiquinone. 2-Polyprenyl-3-methyl-5-hydroxy-6-methoxy-1,4-benzoquinone + S-Adenosyl-L-methionine <=> Ubiquinone + S-Adenosyl-L-homocysteine (R08781, EC 2.1.1.64). Catalysed by polyprenyldihydroxybenzoate methyltransferase / 3-demethylubiquinol 3-O-methyltransferase: COQ3.

Thiamine biosynthesis, plants, AIR (+ NAD+) => TMP/thiamine/TPP (module M00897, partly present)
1) Glycine + NAD+ => ADP-5-ethyl-4-methylthiazole-2-carboxylate. NAD+ + Glycine + [Protein]-L-cysteine <=> ADP-5-ethyl-4-methylthiazole-2-carboxylate + Nicotinamide + [Protein]-dehydroalanine + 3 H2O (R10685, EC 2.4.2.60). Catalysed by cysteine-dependent adenosine diphosphate thiazole synthase: 103716822, 103721429, 120107672.
2) ADP-5-ethyl-4-methylthiazole-2-carboxylate => 2-(2-Carboxy-4-methylthiazol-5-yl)ethyl phosphate. Reaction R10711. No gene is listed for this step.
3) New starting compound: Aminoimidazole ribotide => 4-Amino-2-methyl-5-(phosphooxymethyl)pyrimidine. Aminoimidazole ribotide + S-Adenosyl-L-methionine <=> 4-Amino-2-methyl-5-(phosphooxymethyl)pyrimidine + 5'-Deoxyadenosine + L-Methionine + Formate + CO (R03472, EC 4.1.99.17). Catalysed by phosphomethylpyrimidine synthase: 103704055.
4) 4-Amino-2-methyl-5-(phosphooxymethyl)pyrimidine => 4-Amino-5-hydroxymethyl-2-methylpyrimidine diphosphate. ATP + 4-Amino-2-methyl-5-(phosphooxymethyl)pyrimidine <=> ADP + 4-Amino-5-hydroxymethyl-2-methylpyrimidine diphosphate (R04509, EC 2.7.4.7). Catalysed by hydroxymethylpyrimidine kinase / phosphomethylpyrimidine kinase / thiamine-phosphate diphosphorylase: TH1 (103704834).
5) 4-Amino-5-hydroxymethyl-2-methylpyrimidine diphosphate + 2-(2-Carboxy-4-methylthiazol-5-yl)ethyl phosphate => Thiamin monophosphate. 4-Amino-5-hydroxymethyl-2-methylpyrimidine diphosphate + 2-(2-Carboxy-4-methylthiazol-5-yl)ethyl phosphate <=> Thiamin monophosphate + Diphosphate + CO2 (R10712, EC 2.5.1.3). Catalysed by hydroxymethylpyrimidine kinase / phosphomethylpyrimidine kinase / thiamine-phosphate diphosphorylase: TH1.
6) Thiamin monophosphate => Thiamine. Thiamin monophosphate + H2O <=> Thiamine + Orthophosphate (R02135, EC 3.1.3.100). Catalysed by thiamine phosphate phosphatase / amino-HMP aminohydrolase: 103706963, 103711873.
7) Thiamine => Thiamin diphosphate. Reaction R00619. No gene is listed for this step.

Ascorbate biosynthesis, animals, glucose-1P => ascorbate (module M00129, partly present)
1) D-Glucose 1-phosphate => UDP-glucose. UTP + D-Glucose 1-phosphate <=> Diphosphate + UDP-glucose (R00289, EC 2.7.7.9). Catalysed by UTP--glucose-1-phosphate uridylyltransferase: UGP2 (103717980).
2) UDP-glucose => UDP-glucuronate. UDP-glucose + H2O + 2 NAD+ <=> UDP-glucuronate + 2 NADH + 2 H+ (R00286, EC 1.1.1.22). Catalysed by UDPglucose 6-dehydrogenase: 103695952, 103704461, 103709251, 103718180.
3) UDP-glucuronate => beta-D-Glucuronoside. Reaction R01383. No gene is listed for this step.
4) beta-D-Glucuronoside => D-Glucuronate. Reaction R01478. No gene is listed for this step.
5) D-Glucuronate => L-Gulonate. L-Gulonate + NADP+ <=> D-Glucuronate + NADPH + H+ (R01481, EC 1.1.1.2). Catalysed by alcohol dehydrogenase (NADP+): 103697990, 103714379, 103714380, 103716765, 103716780.
6) L-Gulonate => L-Gulono-1,4-lactone. Reaction R02933. No gene is listed for this step.
7) L-Gulono-1,4-lactone => Ascorbate. L-Gulono-1,4-lactone + Oxygen <=> L-xylo-Hexulonolactone + Hydrogen peroxide (R03184, EC 1.1.3.8). Catalysed by L-gulonolactone oxidase: 103696384, GULLO3 (103706838), 103707507. Then: Ascorbate <=> L-xylo-Hexulonolactone (R00647). Non-enzymatic. Alternatively: L-Gulono-1,4-lactone + Oxygen <=> Ascorbate + Hydrogen peroxide (R10053, EC 1.1.3.8). Catalysed by L-gulonolactone oxidase: 103696384, GULLO3, 103707507.

Pantothenate biosynthesis, valine/L-aspartate => pantothenate (module M00119, partly present)
1) L-Valine <=> 3-Methyl-2-oxobutanoic acid. L-Valine + 2-Oxoglutarate <=> 3-Methyl-2-oxobutanoic acid + L-Glutamate (R01214, EC 2.6.1.42). Catalysed by branched-chain amino acid aminotransferase: 103704268, 103707528.
2) 3-Methyl-2-oxobutanoic acid => 2-Dehydropantoate. 5,10-Methylenetetrahydrofolate + 3-Methyl-2-oxobutanoic acid + H2O <=> Tetrahydrofolate + 2-Dehydropantoate (R01226, EC 2.1.2.11). Catalysed by 3-methyl-2-oxobutanoate hydroxymethyltransferase: 103710885, 103712556.
3) 2-Dehydropantoate => (R)-Pantoate. Reaction R02472. No gene is listed for this step.
4) New starting compound: L-Aspartate => beta-Alanine. Reaction R00489. No gene is listed for this step.
5) (R)-Pantoate + beta-Alanine => Pantothenate. ATP + (R)-Pantoate + beta-Alanine <=> AMP + Diphosphate + Pantothenate (R02473, EC 6.3.2.1). Catalysed by pantoate--beta-alanine ligase: PANC (103696498).

C1-unit interconversion, prokaryotes (module M00140, partly present)
1) Tetrahydrofolate => 5,10-Methylenetetrahydrofolate. 5,10-Methylenetetrahydrofolate + Glycine + H2O <=> Tetrahydrofolate + L-Serine (R00945, EC 2.1.2.1). Catalysed by glycine hydroxymethyltransferase: 103696913, SHM7 (103701327), 103702634, 103717174, 103719953, 103721738.
2) 5,10-Methylenetetrahydrofolate <=> 5,10-Methenyltetrahydrofolate. Reaction R01220. No gene is listed for this step.
3) 5,10-Methenyltetrahydrofolate <=> 10-Formyltetrahydrofolate. Reaction R01655. No gene is listed for this step.
4) 10-Formyltetrahydrofolate => Tetrahydrofolate. Tetrahydrofolate + Formate + ATP <=> ADP + Orthophosphate + 10-Formyltetrahydrofolate (R00943, EC 6.3.4.3). Catalysed by formate--tetrahydrofolate ligase: 103706824, THFS (120112360).

Further reactions
* 2-Oxo-3-hydroxy-4-phosphobutanoate <=> O-Phospho-4-hydroxy-L-threonine. O-Phospho-4-hydroxy-L-threonine + 2-Oxoglutarate <=> 2-Oxo-3-hydroxy-4-phosphobutanoate + L-Glutamate (R05085, EC 2.6.1.52). Catalysed by phosphoserine aminotransferase: 103719919.
* Pyridoxine phosphate => Pyridoxal phosphate. Pyridoxine phosphate + Oxygen <=> Hydrogen peroxide + Pyridoxal phosphate (R00278, EC 1.4.3.5). Catalysed by pyridoxamine 5'-phosphate oxidase: 103695453.
* L-Glutamine => Carbamoyl phosphate. 2 ATP + L-Glutamine + HCO3- + H2O <=> 2 ADP + Orthophosphate + L-Glutamate + Carbamoyl phosphate (R00575, EC 6.3.5.5). Catalysed by carbamoyl-phosphate synthase large subunit: 103696155, 103719494; carbamoyl-phosphate synthase small subunit: CARA (103706983).
* Carbamoyl phosphate => N-Carbamoyl-L-aspartate. Carbamoyl phosphate + L-Aspartate <=> Orthophosphate + N-Carbamoyl-L-aspartate (R01397, EC 2.1.3.2). Catalysed by aspartate carbamoyltransferase catalytic subunit: 103707101, 103718403.
* N-Carbamoyl-L-aspartate => (S)-Dihydroorotate. (S)-Dihydroorotate + H2O <=> N-Carbamoyl-L-aspartate (R01993, EC 3.5.2.3). Catalysed by dihydroorotase: PYR4 (103708938), 120103756.
* (S)-Dihydroorotate => Orotate. (S)-Dihydroorotate + Quinone <=> Orotate + Hydroquinone (R01868, EC 1.3.5.2). Catalysed by dihydroorotate dehydrogenase: 103716677, 103722224.
* Orotate + 5-Phospho-alpha-D-ribose 1-diphosphate => Orotidine 5'-phosphate. Orotidine 5'-phosphate + Diphosphate <=> Orotate + 5-Phospho-alpha-D-ribose 1-diphosphate (R01870, EC 2.4.2.10). Catalysed by uridine monophosphate synthetase: 103695627.
* Orotidine 5'-phosphate => UMP. Orotidine 5'-phosphate <=> UMP + CO2 (R00965, EC 4.1.1.23). Catalysed by uridine monophosphate synthetase: 103695627.
* 3-Aminopropanal => beta-Alanine. 3-Aminopropanal + NAD+ + H2O <=> beta-Alanine + NADH + H+ (R00904, EC 1.2.1.3). Catalysed by aldehyde dehydrogenase (NAD+): ALDH3H1 (103701342), 103701633, 103710055, 103710071, ALDH3F1 (103717123).
* 8-Amino-7-(carboxyamino)nonanoate => Dethiobiotin. 8-Amino-7-(carboxyamino)nonanoate + ATP <=> Dethiobiotin + ADP + Orthophosphate (R12934, EC 6.3.3.3). Catalysed by bifunctional dethiobiotin synthetase / spermidine---8-amino-7-oxononanoate transaminase: BIO1.
* D-Ribose 5-phosphate + D-Glyceraldehyde 3-phosphate + L-Glutamine => Pyridoxal phosphate. D-Ribose 5-phosphate + D-Glyceraldehyde 3-phosphate + L-Glutamine <=> Pyridoxal phosphate + L-Glutamate + 3 H2O + Orthophosphate (R10089, EC 4.3.3.6). Catalysed by pyridoxal 5'-phosphate synthase pdxS subunit: 103697103, 103697943, 120105367; pyridoxal 5'-phosphate synthase pdxT subunit: PDX2 (103708291), 120104088.
* Chorismate => 4-Amino-4-deoxychorismate. Chorismate + L-Glutamine <=> 4-Amino-4-deoxychorismate + L-Glutamate (R01716, EC 2.6.1.85). Catalysed by para-aminobenzoate synthetase: EMB1997 (103713144).
* 4-Amino-4-deoxychorismate => 4-Aminobenzoate. 4-Amino-4-deoxychorismate <=> 4-Aminobenzoate + Pyruvate (R05553, EC 4.1.3.38). Catalysed by 4-amino-4-deoxychorismate lyase: ADCL (103696068), 103702576, 103702577.
* Phylloquinone => Phylloquinol. Phylloquinone + NADH + H+ <=> Phylloquinol + NAD+ (R03816, EC 1.6.5.2). Catalysed by NAD(P)H dehydrogenase (quinone): 103697120, 103707166, 103709877, 103718449, 103721714, 120108739, 120112445.
* Heme => Heme O. Heme + H2O + trans,trans-Farnesyl diphosphate <=> Heme O + Diphosphate (R07411, EC 2.5.1.141). Catalysed by heme o synthase: COX10 (103703554).
* Heme O => Heme A. Heme O + H2O + 2 Acceptor <=> Heme A + 2 Reduced acceptor (R07412, EC 1.17.99.9). Catalysed by heme a synthase: COX15 (103718234).
* GTP => 7,8-Dihydroneopterin 3'-triphosphate. GTP + H2O <=> 7,8-Dihydroneopterin 3'-triphosphate + Formate (R00424, EC 3.5.4.16). Catalysed by GTP cyclohydrolase IA: 103709440, 103710615.
* 4-Methyl-5-(2-phosphooxyethyl)thiazole + 4-Amino-5-hydroxymethyl-2-methylpyrimidine diphosphate => Thiamin monophosphate. 4-Amino-5-hydroxymethyl-2-methylpyrimidine diphosphate + 4-Methyl-5-(2-phosphooxyethyl)thiazole <=> Diphosphate + Thiamin monophosphate (R03223, EC 2.5.1.3). Catalysed by hydroxymethylpyrimidine kinase / phosphomethylpyrimidine kinase / thiamine-phosphate diphosphorylase: TH1.
* Menaquinone => Menaquinol. Menaquinone + H+ + NADH <=> Menaquinol + NAD+ (R02964, EC 1.6.5.2). Catalysed by NAD(P)H dehydrogenase (quinone): 103697120, 103707166, 103709877, 103718449, 103721714, 120108739, 120112445.
* NAD+ => NADP+. ATP + NAD+ <=> ADP + NADP+ (R00104, EC 2.7.1.23). Catalysed by NAD+ kinase: NADK2 (103701357), NADK1 (103701662), NADK3 (103708952).
* Dihydrofolate <=> Folate. Dihydrofolate + NAD+ <=> Folate + NADH + H+ (R02235, EC 1.5.1.3). Catalysed by dihydrofolate reductase / thymidylate synthase: 103701887, 103704597, 120103784, 120111890.
* Folate => Tetrahydrofolate. Tetrahydrofolate + 2 NAD+ <=> Folate + 2 NADH + 2 H+ (R00937, EC 1.5.1.3). Catalysed by dihydrofolate reductase / thymidylate synthase: 103701887, 103704597, 120103784, 120111890.
* Tetrahydrofolate <=> THF-L-glutamate. ATP + Tetrahydrofolate + L-Glutamate <=> ADP + Orthophosphate + THF-L-glutamate (R00942, EC 6.3.2.17). Catalysed by folylpolyglutamate synthase: 103714678, DFB.
* Folate => Tetrahydrofolate. Tetrahydrofolate + 2 NADP+ <=> Folate + 2 NADPH + 2 H+ (R00940, EC 1.5.1.3). Catalysed by dihydrofolate reductase / thymidylate synthase: 103701887, 103704597, 120103784, 120111890.
* Dihydrofolate <=> Folate. Dihydrofolate + NADP+ <=> Folate + NADPH + H+ (R02236, EC 1.5.1.3). Catalysed by dihydrofolate reductase / thymidylate synthase: 103701887, 103704597, 120103784, 120111890.
* UDP-glucuronate <=> UDP-D-galacturonate (R01385, EC 5.1.3.6). Catalysed by UDP-glucuronate 4-epimerase: 103700226, 103701187, 103709399, GAE1 (103710462), 103710561, 103710614, 120109412, 120110904.
* 4-Amino-5-hydroxymethyl-2-methylpyrimidine => 4-Amino-2-methyl-5-(phosphooxymethyl)pyrimidine. ATP + 4-Amino-5-hydroxymethyl-2-methylpyrimidine <=> ADP + 4-Amino-2-methyl-5-(phosphooxymethyl)pyrimidine (R03471, EC 2.7.1.49). Catalysed by hydroxymethylpyrimidine kinase / phosphomethylpyrimidine kinase / thiamine-phosphate diphosphorylase: TH1.
* 5-(2-Hydroxyethyl)-4-methylthiazole => 4-Methyl-5-(2-phosphooxyethyl)thiazole. ATP + 5-(2-Hydroxyethyl)-4-methylthiazole <=> ADP + 4-Methyl-5-(2-phosphooxyethyl)thiazole (R04448, EC 2.7.1.50). Catalysed by hydroxyethylthiazole kinase: 103723570.
* Enzyme N6-(dihydrolipoyl)lysine <=> Enzyme N6-(lipoyl)lysine. Enzyme N6-(dihydrolipoyl)lysine + NAD+ <=> Enzyme N6-(lipoyl)lysine + NADH + H+ (R07618, EC 1.8.1.4). Catalysed by dihydrolipoyl dehydrogenase: 103697276, 103719803, 103720644, MTLPD2 (103723723).
* Pyridoxal <=> Pyridoxal phosphate. Pyridoxal phosphate + H2O <=> Pyridoxal + Orthophosphate (R00173, EC 3.1.3.74). Catalysed by pyridoxal phosphate phosphatase PHOSPHO2: 103699233, 103700452, 103711193, 103714219, 103721826.
* Pyridoxal <=> Pyridoxal phosphate. ATP + Pyridoxal <=> ADP + Pyridoxal phosphate (R00174, EC 2.7.1.35). Catalysed by pyridoxine kinase: SOS4 (103712918).
* L-Methionine => S-Adenosyl-L-methionine. Orthophosphate + Diphosphate + S-Adenosyl-L-methionine <=> ATP + L-Methionine + H2O (R00177, EC 2.5.1.6). Catalysed by S-adenosylmethionine synthetase: 103698366, 103701045, 103704353, 103709644, 103714941.
* Nicotinate => Nicotinate D-ribonucleotide. Nicotinate D-ribonucleotide + Diphosphate + ADP + Orthophosphate <=> Nicotinate + 5-Phospho-alpha-D-ribose 1-diphosphate + ATP + H2O + H+ (R01724, EC 6.3.4.21). Catalysed by nicotinate phosphoribosyltransferase: 103701247, 120112456.
* Pyridoxine <=> Pyridoxine phosphate. ATP + Pyridoxine <=> ADP + Pyridoxine phosphate (R01909, EC 2.7.1.35). Catalysed by pyridoxine kinase: SOS4.
* Pyridoxine <=> Pyridoxine phosphate. Pyridoxine + Orthophosphate <=> Pyridoxine phosphate + H2O (R01911, EC 3.1.3.74). Catalysed by pyridoxal phosphate phosphatase PHOSPHO2: 103699233, 103700452, 103711193, 103714219, 103721826.
* 3-(4-Hydroxyphenyl)pyruvate => Homogentisate. 3-(4-Hydroxyphenyl)pyruvate + Oxygen <=> Homogentisate + CO2 (R02521, EC 1.13.11.27). Catalysed by 4-hydroxyphenylpyruvate dioxygenase: PDS1 (103722365).
* L-Cysteine => [Enzyme]-S-sulfanylcysteine. [Enzyme]-cysteine + L-Cysteine <=> [Enzyme]-S-sulfanylcysteine + L-Alanine (R07460, EC 2.8.1.7). Catalysed by cysteine desulfurase: 103697467, 103713660.
* THF-polyglutamate <=> THF-polyglutamate. ATP + THF-polyglutamate(n) + L-Glutamate <=> ADP + Orthophosphate + THF-polyglutamate(n+1) (R04241, EC 6.3.2.17). Catalysed by folylpolyglutamate synthase: 103714678, DFB.
* THF-polyglutamate => Tetrahydrofolate. THF-polyglutamate + (n-1) H2O <=> Tetrahydrofolate + (n-1) L-Glutamate (R04242, EC 3.4.19.9). Catalysed by gamma-glutamyl hydrolase: 103708964.

Modules complete in this genome
* Tocopherol/tocotorienol biosynthesis, homogentisate + phytyl/geranylgeranyl-PP => tocopherol/tocotorienol (M00112)
* Riboflavin biosynthesis, plants and bacteria, GTP => riboflavin/FMN/FAD (M00125)
* Tetrahydrofolate biosynthesis, GTP => THF (M00126)
* Adenine ribonucleotide biosynthesis, IMP => ADP,ATP (M00049)
* Pyrimidine ribonucleotide biosynthesis, UMP => UDP/UTP,CDP/CTP (M00052)
* Ascorbate biosynthesis, plants, fructose-6P => ascorbate (M00114)
* NAD biosynthesis, aspartate => quinolinate => NAD (M00115)
* Glutathione biosynthesis, glutamate => glutathione (M00118)
* Coenzyme A biosynthesis, pantothenate => CoA (M00120)
* Heme biosynthesis, plants and bacteria, glutamate => heme (M00121)
* Biotin biosynthesis, pimeloyl-ACP/CoA => biotin (M00123)
* Lipoic acid biosynthesis, plants and bacteria, octanoyl-ACP => dihydrolipoyl-E2/H (M00881)
* Lipoic acid biosynthesis, eukaryotes, octanoyl-ACP => dihydrolipoyl-H (M00882)
* Molybdenum cofactor biosynthesis, GTP => molybdenum cofactor (M00880)
* Phylloquinone biosynthesis, chorismate (+ phytyl-PP) => phylloquinol (M00932)
* Plastoquinone biosynthesis, homogentisate + solanesyl-PP => plastoquinol (M00933)
* Pyridoxal phosphate biosynthesis, R5P + glyceraldehyde-3P + glutamine => pyridoxal-P (M00916)
